phospholipid biosynthesis CL(16:1(9Z)/15:0cyclo/19:0cycv8c/15:0cyclo) (PW001463)

Organism: Escherichia coli K-12 MG1655
Source: ECMDB

Proteins:
1-acyl-sn-glycerol-3-phosphate acyltransferase (plsC, b3018, P26647); Acyl carrier protein (acpP, b1094, P0A6A8); CDP-diacylglycerol--glycerol-3-phosphate 3-phosphatidyltransferase (pgsA, b1912, P0ABF8); CDP-diacylglycerol--serine O-phosphatidyltransferase (pssA, b2585, P23830); Cardiolipin synthase C (clsC, b1046, P75919); Glycerol-3-phosphate acyltransferase (plsB, b4041, P0A7A7); Glycerol-3-phosphate dehydrogenase [NAD(P)+] (gpsA, b3608, P0A6S7); Phosphatidate cytidylyltransferase (cdsA, b0175, P0ABG1); Phosphatidylglycerophosphatase A (pgpA, b0418, P18200); Phosphatidylglycerophosphatase B (pgpB, b1278, P0A924); Phosphatidylserine decarboxylase proenzyme (psd, b4160, P0A8K1)

Metabolites:
CDP-DG(19:1(9Z)/18:1(9Z)); CL(16:1(9Z)/15:0cyclo/19:0cycv8c/15:0cyclo); Carbon dioxide; Coenzyme A; Cytidine monophosphate; Cytidine triphosphate; DG(19:1(9Z)/18:1(9Z)/0:0); Dihydroxyacetone phosphate; Ethanolamine; Glycerol 3-phosphate; Hydrogen ion; L-Serine; LPA(18:1(9Z)/0:0); NADP; NADPH; Octadecenoyl-CoA (N-C18:1CoA); PE(15:0/19:iso); PG(15:0/16:1); PGP(16:0/16:0); PGP(18:1(9Z)/18:1(9Z)); PS(15:0/19:iso); PS(19:iso/18:1(9Z)); Phosphate; Pyrophosphate; Stearoyl-CoA; Water

Reactions of these enzymes among the pathway's metabolites:
1. Dihydroxyacetone phosphate + Hydrogen Ion + NADPH => NADP + Glycerol 3-phosphate; enzyme: Glycerol-3-phosphate dehydrogenase [NAD(P)+] (gpsA)
2. DG(19:1(9Z)/18:1(9Z)/0:0) + Hydrogen Ion + Cytidine triphosphate => Pyrophosphate + CDP-DG(19:1(9Z)/18:1(9Z)); enzyme: Phosphatidate cytidylyltransferase (cdsA)
3. CDP-DG(19:1(9Z)/18:1(9Z)) + Glycerol 3-phosphate => Hydrogen Ion + Cytidine monophosphate + PGP(18:1(9Z)/18:1(9Z)); enzyme: CDP-diacylglycerol--glycerol-3-phosphate 3-phosphatidyltransferase (pgsA)
4. CDP-DG(19:1(9Z)/18:1(9Z)) + Glycerol 3-phosphate => PGP(16:0/16:0) + Cytidine monophosphate + Hydrogen Ion; enzyme: CDP-diacylglycerol--glycerol-3-phosphate 3-phosphatidyltransferase (pgsA)
5. PGP(16:0/16:0) + Water => PG(15:0/16:1) + Phosphate; enzyme: Phosphatidylglycerophosphatase A (pgpA), Phosphatidylglycerophosphatase B (pgpB)